# Pentose and glucuronate interconversions - Micrococcus sp. HOU01
KEGG pathway micu00040
Organism: Micrococcus sp. HOU01 (Prokaryotes > Bacteria > Actinomycetota > Micrococcus)
The steps and any description are KEGG's general ones. This genome's genes are matched to them by orthology.
Only part of this genome's gene assignments is listed here.
Class: Metabolism > Carbohydrate metabolism

Reactions:
- D-Glucose 1-phosphate => UDP-glucose. UTP + D-Glucose 1-phosphate <=> Diphosphate + UDP-glucose (R00289, EC 2.7.7.9). Catalysed by UTP--glucose-1-phosphate uridylyltransferase: galU (SOY78_08170).
- D-Ribulose 5-phosphate <=> D-Xylulose 5-phosphate (R01529, EC 5.1.3.1). Catalysed by ribulose-phosphate 3-epimerase: rpe (SOY78_07235).
